Path2Models BMID000000140243: Phenylalanine metabolism
Organism: Legionella longbeachae serogroup 1 (strain NSW150)
21 reactions and 23 genes.
The model assigns no subsystems; reactions are grouped by the KEGG pathway of their KEGG reaction, so a group may be only a fragment of its pathway. Arrows are two-way because the pipeline did not curate directions.

1. Phenylpyruvate:oxygen oxidoreductase (hydroxylating,decarboxylating), EC 1.13.11.27
   CO(2) + (2-hydroxyphenyl)acetate ⇌ keto-phenylpyruvate + dioxygen  (intracellular)
   Genes: hppD [LLO_0602] or MetaCyc_GJAR_641_MONOMER

2. L-Phenylalanine,tetrahydrobiopterin:oxygen oxidoreductase (4-hydroxylating), EC 1.14.16.1
   5,6,7,8-tetrahydrobiopterin + dioxygen + L-phenylalanine ⇌ H2O + D-erythro-7,8-dihydrobiopterin + L-tyrosine zwitterion  (intracellular)
   Genes: phhA [LLO_2654]

3. L-Phenylalanine:oxygen oxidoreductase (deaminating), EC 1.4.3.2
   H2O + dioxygen + L-phenylalanine ⇌ NH4(+) + keto-phenylpyruvate + hydrogen peroxide  (intracellular)
   Genes: hisC [LLO_1302] or hisC [LLO_1342] or LLO_RS16910 [LLO_3348]

4. D-phenylalanine:acceptor oxidoreductase (deaminating), EC 1.4.99.1
   H2O + D-phenylalanine zwitterion + an oxidized electron acceptor ⇌ NH4(+) + keto-phenylpyruvate + AH2  (intracellular)
   Genes: LLO_RS15700 [LLO_3108]

5. 2-phenylacetamide amidohydrolase, EC 3.5.1.4
   H(+) + H2O + 2-phenylacetamide ⇌ H(+) + NH4(+) + phenylacetate  (intracellular)
   Genes: LLO_RS08535 [LLO_1671]

6. L-phenylalanine:NAD+ oxidoreductase (deaminating), EC 1.4.1.20, 1.4.1.9
   H2O + NAD(+) + L-phenylalanine ⇌ H(+) + NADH(2-) + NH4(+) + keto-phenylpyruvate  (intracellular)
   Genes: hisC [LLO_1302] or hisC [LLO_1342] or LLO_RS16910 [LLO_3348]

7. (S)-3-hydroxyacyl-CoA:NAD+ oxidoreductase, EC 1.1.1.157, 1.1.1.35
   H(+) + NADH(2-) + 3-oxoadipyl-CoA(5-) ⇌ 3-hydroxyadipyl-CoA + NAD(+)  (intracellular)
   Genes: LLO_RS09265 [LLO_1816] or MetaCyc_GJAR_1939_MONOMER

8. (3S)-3-hydroxyacyl-CoA hydro-lyase, EC 4.2.1.17
   H2O + 2,3-didehydroadipoyl-CoA ⇌ 3-hydroxyadipyl-CoA  (intracellular)
   Genes: LLO_RS09265 [LLO_1816]

9. Phenylethylalcohol:NAD+ oxidoreductase, EC 1.1.1.1, 1.1.1.90
   H(+) + NADH(2-) + phenylacetaldehyde ⇌ 2-phenylethanol + NAD(+)  (intracellular)
   Genes: MetaCyc_GJAR_1191_MONOMER or MetaCyc_GJAR_1679_MONOMER or MetaCyc_GJAR_2665_MONOMER

10. acetaldehyde:NAD+ oxidoreductase (CoA-acetylating), EC 1.2.1.10
   H(+) + NADH(2-) + acetyl-CoA(4-) ⇌ CoA + acetaldehyde + NAD(+)  (intracellular)
   Genes: MetaCyc_GJAR_1928_MONOMER or MetaCyc_GJAR_2505_MONOMER or MetaCyc_GJAR_3376_MONOMER

11. 4-hydroxy-2-oxopentanoate pyruvate-lyase (acetaldehyde-forming), EC 4.1.3.39
   pyruvate + acetaldehyde ⇌ 4-hydroxy-2-oxopentanoate  (intracellular)
   Genes: LLO_RS01885 [LLO_0366] or MetaCyc_GJAR_384_MONOMER

12. R02601, EC 4.2.1.-, 4.2.1.80
   H2O + 2-Hydroxy-2,4-pentadienoate ⇌ 4-hydroxy-2-oxopentanoate  (intracellular)

13. L-Phenylalanine:2-oxoglutarate aminotransferase, EC 2.6.1.1, 2.6.1.24, 2.6.1.42, 2.6.1.5, 2.6.1.57, 2.6.1.58, 2.6.1.60, 2.6.1.7, 2.6.1.9
   2-oxoglutarate + L-phenylalanine ⇌ keto-phenylpyruvate + L-glutamate  (intracellular)
   Genes: hisC [LLO_1302] or hisC [LLO_1342] or LLO_RS16910 [LLO_3348] or MetaCyc_GJAR_1421_MONOMER or MetaCyc_GJAR_3594_MONOMER

14. L-phenylalanine:pyruvate aminotransferase, EC 2.6.1.58
   pyruvate + L-phenylalanine ⇌ keto-phenylpyruvate + L-alanine zwitterion  (intracellular)
   Genes: hisC [LLO_1302] or hisC [LLO_1342] or LLO_RS16910 [LLO_3348]

15. Phenylacetate:CoA ligase, EC 6.2.1.-, 6.2.1.30
   diphosphate(3-) + AMP + phenylacetyl-CoA(4-) ⇌ CoA + ATP + phenylacetate  (intracellular)

16. phenylacetyl-CoA:oxygen oxidoreductase (1,2-epoxidizing), EC 1.14.13.149
   H2O + 2-(1,2-epoxy-1,2-dihydrophenyl)acetyl-CoA + NADP(+) ⇌ H(+) + dioxygen + phenylacetyl-CoA(4-) + NADPH  (intracellular)

17. Succinyl-CoA:acetyl-CoA C-acyltransferase, EC 2.3.1.-, 2.3.1.16, 2.3.1.174
   CoA + 3-oxoadipyl-CoA(5-) ⇌ acetyl-CoA(4-) + succinyl-CoA(5-)  (intracellular)
   Genes: LLO_RS11830 [LLO_2330]

18. L-Phenylalanine racemase (ATP-hydrolysing), EC 5.1.1.11
   H2O + ATP + L-phenylalanine ⇌ H(+) + diphosphate(3-) + AMP + D-phenylalanine zwitterion  (intracellular)
   Genes: MetaCyc_GJAR_1044_MONOMER or MetaCyc_GJAR_2386_MONOMER

19. 2-oxepin-2(3H)-ylideneacetyl-CoA hydrolyase, EC 3.7.1.16
   H2O + oxepin-CoA ⇌ 3-oxo-5,6-dehydrosuberyl-CoA semialdehyde  (intracellular)

20. 3-oxo-5,6-dehydrosuberyl-CoA semialdehyde:NADP+ oxidoreductase, EC 1.17.1.7
   H2O + 3-oxo-5,6-dehydrosuberyl-CoA semialdehyde + NADP(+) ⇌ 2 H(+) + 3-oxo-5,6-dehydrosuberyl-CoA + NADPH  (intracellular)

21. 2-(1,2-epoxy-1,2-dihydrophenyl)acetyl-CoA isomerase, EC 5.3.3.18
   oxepin-CoA ⇌ 2-(1,2-epoxy-1,2-dihydrophenyl)acetyl-CoA  (intracellular)
   Genes: MetaCyc_GJAR_950_MONOMER